A KEGG organism pathway
Organism: Helicobacter pylori Aklavik86 (Prokaryotes > Bacteria > Campylobacterota > Helicobacter)
The steps and any description are KEGG's general ones. This genome's genes are matched to them by orthology.

## Reactions
L-Asparaginyl-tRNA(Asn) => L-Aspartyl-tRNA(Asn). L-Asparaginyl-tRNA(Asn) + L-Glutamate + Orthophosphate + ADP <=> L-Aspartyl-tRNA(Asn) + L-Glutamine + ATP + H2O (R04212, EC 6.3.5.6). Catalysed by aspartyl-tRNA(Asn)/glutamyl-tRNA(Gln) amidotransferase subunit A: gatA (HPAKL86_02895); aspartyl-tRNA(Asn)/glutamyl-tRNA(Gln) amidotransferase subunit B: gatB (HPAKL86_04255); aspartyl-tRNA(Asn)/glutamyl-tRNA(Gln) amidotransferase subunit C: gatC (HPAKL86_04795).
L-Glutamate => L-Glutamyl-tRNA(Gln). ATP + L-Glutamate + tRNA(Gln) <=> AMP + Diphosphate + L-Glutamyl-tRNA(Gln) (R03651, EC 6.1.1.24). Catalysed by nondiscriminating glutamyl-tRNA synthetase: HPAKL86_04850.
Glutaminyl-tRNA => L-Glutamyl-tRNA(Gln). Glutaminyl-tRNA + L-Glutamate + Orthophosphate + ADP <=> L-Glutamyl-tRNA(Gln) + L-Glutamine + ATP + H2O (R03905, EC 6.3.5.7). Catalysed by aspartyl-tRNA(Asn)/glutamyl-tRNA(Gln) amidotransferase subunit A: gatA; aspartyl-tRNA(Asn)/glutamyl-tRNA(Gln) amidotransferase subunit B: gatB; aspartyl-tRNA(Asn)/glutamyl-tRNA(Gln) amidotransferase subunit C: gatC.
L-Glutamate => L-Glutamyl-tRNA(Glu). tRNA(Glu) + L-Glutamate + ATP <=> L-Glutamyl-tRNA(Glu) + Diphosphate + AMP (R05578, EC 6.1.1.17, 6.1.1.24). Catalysed by glutamyl-tRNA synthetase: gltX (HPAKL86_03335); nondiscriminating glutamyl-tRNA synthetase: HPAKL86_04850.

## Other genes on the map
HPAKL86_t07162: tRNA-Ala [K14218]
HPAKL86_t07198: tRNA-Ala [K14218]
HPAKL86_t07176: tRNA-Arg [K14219]
HPAKL86_t07182: tRNA-Arg [K14219]
HPAKL86_t07186: tRNA-Arg [K14219]
HPAKL86_t07188: tRNA-Arg [K14219]
HPAKL86_t07202: tRNA-Asn [K14220]
HPAKL86_t07134: tRNA-Asp [K14221]
HPAKL86_t07168: tRNA-Cys [K14222]
HPAKL86_t07172: tRNA-Gln [K14223]
HPAKL86_t07132: tRNA-Glu [K14224]
HPAKL86_t07138: tRNA-Glu [K14224]
HPAKL86_t07152: tRNA-Gly [K14225]
HPAKL86_t07164: tRNA-Gly [K14225]
HPAKL86_t07190: tRNA-His [K14226]
HPAKL86_t07196: tRNA-Ile [K14227]
HPAKL86_t07144: tRNA-Leu [K14228]
HPAKL86_t07146: tRNA-Leu [K14228]
HPAKL86_t07166: tRNA-Leu [K14228]
HPAKL86_t07194: tRNA-Leu [K14228]
HPAKL86_t07140: tRNA-Lys [K14229]
HPAKL86_t07174: tRNA-Met [K14230]
HPAKL86_t07184: tRNA-Met [K14230]
HPAKL86_t07200: tRNA-Met [K14230]
HPAKL86_t07142: tRNA-Phe [K14231]
HPAKL86_t07180: tRNA-Pro [K14232]
HPAKL86_t07192: tRNA-Pro [K14232]
HPAKL86_t07160: tRNA-Ser [K14233]
HPAKL86_t07170: tRNA-Ser [K14233]
HPAKL86_t07178: tRNA-Ser [K14233]
HPAKL86_t07148: tRNA-Thr [K14234]
HPAKL86_t07154: tRNA-Thr [K14234]
HPAKL86_t07156: tRNA-Trp [K14235]
HPAKL86_t07150: tRNA-Tyr [K14236]
HPAKL86_t07136: tRNA-Val [K14237]
HPAKL86_t07158: tRNA-Val [K14237]

Name of this pathway: Aminoacyl-tRNA biosynthesis - Helicobacter pylori Aklavik86
KEGG pathway hpyk00970
Class: Genetic Information Processing > Translation
